One subsystem of RA2 (SystemsBioinformatics/pub-data), a genome-scale metabolic model of Pseudomonas putida KT2440: 18 reactions and 18 genes.

1. GTP 8,9-hydrolase, EC 3.5.4.16
   H2O + GTP <-> Formamidopyrimidine nucleoside triphosphate  (system)
   Genes: PP_1823 or PP_2512 or PP_3324

2. formamidopyrimidine nucleoside triphosphate amidohydrolase, EC 3.5.4.16
   H2O + Formamidopyrimidine nucleoside triphosphate <-> Formate + 2,5-Diaminopyrimidine nucleoside triphosphate  (system)
   Genes: PP_1823 or PP_2512 or PP_3324

3. 2,5-diaminopyrimidine nucleoside triphosphate mutase, EC 3.5.4.16
   2,5-Diaminopyrimidine nucleoside triphosphate <-> 2,5-Diamino-6-(5'-triphosphoryl-3',4'-trihydroxy-2'-oxopentyl)-amino-4-oxopyrimidine  (system)
   Genes: PP_1823 or PP_2512 or PP_3324

4. 2-amino-4-hydroxy-6-(erythro-1,2,3-trihydroxypropyl) dihydropteridine triphosphate hydrolase, EC 3.5.4.16
   H2O + 7,8-Dihydroneopterin 3'-triphosphate <-> 2,5-Diamino-6-(5'-triphosphoryl-3',4'-trihydroxy-2'-oxopentyl)-amino-4-oxopyrimidine  (system)
   Genes: PP_1823 or PP_2512 or PP_3324

5. chorismate:L-glutamine aminotransferase, EC 2.6.1.85
   L-Glutamine + Chorismate -> L-Glutamate + 4-Amino-4-deoxychorismate  (system)
   Genes: PP_2329 or PP_0420

6. Tetrahydrofolate:L-glutamate gamma-ligase (ADP-forming), EC 6.3.2.17
   ATP + L-Glutamate + Tetrahydrofolate <-> ADP + Orthophosphate + THF-L-glutamate  (system)
   Genes: PP_1997

7. 7,8-dihydropteroate:L-glutamate ligase (ADP-forming), EC 6.3.2.12, 6.3.2.17
   ATP + L-Glutamate + Dihydropteroate <-> ADP + Orthophosphate + Dihydrofolate  (system)
   Genes: PP_1997

8. 4-amino-4-deoxychorismate pyruvate-lyase, EC 4.1.3.38
   4-Amino-4-deoxychorismate -> Pyruvate + 4-Aminobenzoate  (system)
   Genes: PP_1917

9. 2-amino-4-hydroxy-6-hydroxymethyl-7,8-dihydropteridine:4-aminobenzoate 2-amino-4-hydroxydihydropteridine-6-methenyltransferase, EC 2.5.1.15
   4-Aminobenzoate + 2-Amino-4-hydroxy-6-hydroxymethyl-7,8-dihydropteridine <-> H2O + Dihydropteroate  (system)
   Genes: PP_4717

10. 2-amino-4-hydroxy-6-hydroxymethyl-7,8-dihydropteridine-diphosphate:4-aminobenzoate 2-amino-4-hydroxydihydropteridine-6-methenyltransferase, EC 2.5.1.15
   4-Aminobenzoate + 2-Amino-7,8-dihydro-4-hydroxy-6-(diphosphooxymethyl)pteridine <-> Diphosphate + Dihydropteroate  (system)
   Genes: PP_4717

11. 7-aminomethyl-7-carbaguanine:NADP+ oxidoreductase, EC 1.7.1.13
   2 NADP+ + 7-Aminomethyl-7-carbaguanine <-> 2 NADPH + 2 H+ + 7-Cyano-7-carbaguanine  (system)
   Genes: PP_2160

12. 7-carboxy-7-carbaguanine:ammonia ligase (ADP-forming), EC 6.3.4.20
   ATP + Ammonia + 7-Carboxy-7-carbaguanine <-> H2O + ADP + Orthophosphate + 7-Cyano-7-carbaguanine  (system)
   Genes: PP_1226

13. GTP 3',8-cyclase [(8S)-3',8-cyclo-7,8-dihydroguanosine 5'-triphosphate-forming], EC 4.1.99.22
   S-Adenosyl-L-methionine + Reduced acceptor + GTP <-> Acceptor + L-Methionine + 5'-Deoxyadenosine + (8S)-3',8-Cyclo-7,8-dihydroguanosine 5'-triphosphate  (system)
   Genes: PP_4597 or PP_2482 or PP_1969

14. (8S)-3',8-cyclo-7,8-dihydroguanosine 5'-triphosphate lyase (cyclic pyranopterin phosphate-forming), EC 4.6.1.17
   H2O + (8S)-3',8-Cyclo-7,8-dihydroguanosine 5'-triphosphate <-> Diphosphate + Precursor Z  (system)
   Genes: PP_1292

15. adenylyl-molybdopterin:molybdate molybdate transferase (AMP-forming), EC 2.10.1.1
   Molybdate + Adenylated molybdopterin <-> H2O + AMP + Molybdoenzyme molybdenum cofactor  (system)
   Genes: PP_2123

16. GTP:molybdenum cofactor guanylyltransferase, EC 2.7.7.77
   GTP + Molybdoenzyme molybdenum cofactor <-> Diphosphate + Guanylyl molybdenum cofactor  (system)
   Genes: PP_3457

17. CTP:molybdenum cofactor cytidylyltransferase, EC 2.7.7.76
   CTP + Molybdoenzyme molybdenum cofactor -> Diphosphate + Cytidylyl molybdenum cofactor  (system)
   Genes: PP_2483

18. 6-carboxy-5,6,7,8-tetrahydropterin ammonia-lyase, EC 4.3.99.3
   6-Carboxy-5,6,7,8-tetrahydropterin <-> Ammonia + 7-Carboxy-7-carbaguanine  (system)
   Genes: PP_1225

Subsystem: Folate biosynthesis